2130.41 (emmamglass/PATHGENN): Transport
Organism: Ureaplasma urealyticum
24 reactions.
The model file names no subsystems; reactions are grouped by the subsystem or pathway that their identifiers have in BiGG, VMH, KEGG or MetaCyc, so a group may be only a fragment of its pathway.

reaction | equation | compartment | EC | gene rule | PMID
L-leucine transport via diffusion (extracellular to periplasm) | L-Leucine [extracellular] -> L-Leucine [cytosol] | several | - | - | -
L-serine transport via diffusion (extracellular to periplasm) | L-Serine [extracellular] -> L-Serine [cytosol] | several | - | - | -
L-cysteine transport via diffusion (extracellular to periplasm) | L-Cysteine [extracellular] -> L-Cysteine [cytosol] | several | - | - | -
L-threonine transport via diffusion (extracellular to periplasm) | L-Threonine [extracellular] -> L-Threonine [cytosol] | several | - | - | -
L-histidine transport via diffusion (extracellular to periplasm) | L-Histidine [extracellular] -> L-Histidine [cytosol] | several | - | - | -
aspartate-glutamate peroxisomal shuttle | L-Glutamate [extracellular] + L-Aspartate [extracellular] -> L-Glutamate [cytosol] + L-Aspartate [cytosol] | several | - | - | -
sodium independent glutamine/arginine exchange | L-Arginine [extracellular] + L-Glutamine [extracellular] -> L-Arginine [cytosol] + L-Glutamine [cytosol] | several | - | - | -
L-proline transport via diffusion (extracellular to periplasm) | L-Proline [extracellular] -> L-Proline [cytosol] | several | - | - | -
glycine transport in via sodium symport (periplasm) | Glycine [extracellular] + Na+ [extracellular] -> Na+ [cytosol] + Glycine [cytosol] | several | - | - | -
cobalt (Co+2) transport via diffusion (extracellular to periplasm) | Co2+ [extracellular] -> Co2+ [cytosol] | several | - | - | -
tryptophan uptake | L-Tryptophan [extracellular] -> L-Tryptophan [cytosol] | several | - | - | -
Trans-Rxnbwi-115362.Ce.Maizeexp.Asn_Asn | L-Asparagine [extracellular] -> L-Asparagine [cytosol] | several | - | - | -
L-isoleucine transport via diffusion (extracellular to periplasm) | L-Isoleucine [extracellular] -> L-Isoleucine [cytosol] | several | - | - | -
L-phenylalanine transport via diffusion (extracellular to periplasm) | L-Phenylalanine [extracellular] -> L-Phenylalanine [cytosol] | several | - | - | -
L-tyrosine transport via diffusion (extracellular to periplasm) | L-Tyrosine [extracellular] -> L-Tyrosine [cytosol] | several | - | - | -
Trans-Rxnbwi-115362.Ce.Maizeexp.Val_Val | L-Valine [extracellular] -> L-Valine [cytosol] | several | - | - | -
calcium (Ca+2) transport via diffusion (extracellular to periplasm) | Ca2+ [extracellular] -> Ca2+ [cytosol] | several | - | - | -
glucose transport via diffusion (extracellular to periplasm) | D-Glucose [extracellular] -> D-Glucose [cytosol] | several | - | - | -
magnesium transport in/out via permease (no H+) | Mg [extracellular] -> Mg [cytosol] | several | 1.A.35.-.- | - | -
L-methionine transport via diffusion (extracellular to periplasm) | L-Methionine [extracellular] -> L-Methionine [cytosol] | several | - | - | -
L-lysine transport via diffusion (extracellular to periplasm) | L-Lysine [extracellular] -> L-Lysine [cytosol] | several | - | - | -
manganese transport in via permease (no H+) | Mn2+ [extracellular] -> Mn2+ [cytosol] | several | - | - | -
chloride (Cl-1) transport via diffusion (extracellular to periplasm) | Cl- [extracellular] -> Cl- [cytosol] | several | - | - | -
Potassium uptake | K+ [extracellular] -> K+ [cytosol] | several | 1.A.1.-.- | - | -